Peptidoglycan biosynthesis in Klebsiella michiganensis 1 (metagenomic species pangenome msp_0633)
Subsystem of Gut microbiome atlas model msp_0633, a genome-scale metabolic model of Klebsiella michiganensis 1 (metagenomic species pangenome msp_0633). It holds 9 reactions.
The model file names no subsystems; reactions are grouped by the subsystem or pathway that their identifiers have in BiGG, VMH, KEGG or MetaCyc, so a group may be only a fragment of its pathway.

1. UDP-N-acetylmuramoyl-L-alanyl-D-glutamyl-L-lysine:alanyl-D-alanine, EC 6.3.2.10
   ATP + Ala-Ala + UDP-N-acetylmuramoyl-L-alanyl-D-glutamyl-L-lysine → ADP + Phosphate + H+ + UDP-N-acetylmuramoyl-L-alanyl-D-glutamyl-L-lysyl-D-alanyl-D-alanine  (cytosol)

2. UDP-N-acetylmuramoyl-L-alanyl-D-glutamyl-L-lysine:alanyl-D-alanine, EC 6.3.2.10
   ATP + Ala-Ala + UDP-N-acetylmuramoyl-L-alanyl-gamma-D-glutamyl-L-lysine → ADP + Phosphate + H+ + UDPMurAc(oyl-L-Ala-D-gamma-Glu-L-Lys-D-Ala-D-Ala)  (cytosol)

3. UDPMurAc(oyl-L-Ala-D-gamma-Glu-L-Lys-D-Ala-D-Ala):undecaprenyl-, EC 2.7.8.13
   Undecaprenylphosphate + UDPMurAc(oyl-L-Ala-D-gamma-Glu-L-Lys-D-Ala-D-Ala) ⇌ UMP + MurAc(oyl-L-Ala-D-gamma-Glu-L-Lys-D-Ala-D-Ala)-diphospho- undecaprenol  (cytosol)

4. UDPMurAc(oyl-L-Ala-D-gamma-Glu-L-Lys-D-Ala-D-Ala):undecaprenyl-, EC 2.7.8.13
   Undecaprenylphosphate + UDP-N-acetylmuramoyl-L-alanyl-D-glutamyl-6-carboxy-L-lysyl-D-alanyl- D-alanine ⇌ UMP + Undecaprenyl-diphospho-N-acetylmuramoyl-L-alanyl-D-glutamyl-meso-2-6-diaminopimeloyl-D-alanyl-D-alanine  (cytosol)

5. UDP-N-acetylglucosamine-N-acetylmuramyl-(pentapeptide)pyrophosphoryl-undecaprenol N-acetylglucosamine transferase, EC 2.4.1.227
   UDP-N-acetylglucosamine + Undecaprenyl-diphospho-N-acetylmuramoyl-L-alanyl-D-glutamyl-meso-2-6-diaminopimeloyl-D-alanyl-D-alanine ⇌ UDP + Undecaprenyl-diphospho-N-acetylmuramoyl--N-acetylglucosamine-L-ala-D-glu-meso-2-6-diaminopimeloyl-D-ala-D-ala  (cytosol)

6. UDP-N-acetylglucosamine-N-acetylmuramyl-(pentapeptide)pyrophosphoryl-undecaprenol N-acetylglucosamine transferase, EC 2.4.1.227
   UDP-N-acetylglucosamine + MurAc(oyl-L-Ala-D-gamma-Glu-L-Lys-D-Ala-D-Ala)-diphospho- undecaprenol ⇌ UDP + Undecaprenyl-diphospho-N-acetylmuramoyl-(N-acetylglucosamine)-L-alanyl-gamma-D-glutamyl-L-lysyl-D-alanyl-D-alanine  (cytosol)

7. Undecaprenyl-diphospho-N-acetylmuramoyl-(N-acetylglucosamine)-, EC 6.3.1.2
   ATP + NH3 + Undecaprenyl-diphospho-N-acetylmuramoyl-(N-acetylglucosamine)-L-alanyl-gamma-D-glutamyl-L-lysyl-D-alanyl-D-alanine → ADP + Phosphate + H+ + Undecaprenyl-diphospho-N-acetylmuramoyl-(N-acetylglucosamine)-L-alanyl-D-isoglutaminyl-L-lysyl-D-alanyl-D-alanine  (cytosol)

8. ATP:undecaprenol phosphotransferase, EC 2.7.1.66
   ATP + Undecaprenol → ADP + Undecaprenylphosphate  (cytosol)

9. Undecaprenyl-diphosphate phosphohydrolase, EC 3.6.1.27
   H2O + Bactoprenyl diphosphate → Phosphate + H+ + Undecaprenylphosphate  (cytosol)